SRR9275057.asm1 (Gibbons-Lab/2021_microbiome_course_data): Nucleotides and nucleic acids
Organism: an organism or community that the file does not name
7 reactions and 3 genes.
The model file names no subsystems; reactions are grouped by the subsystem or pathway that their identifiers have in BiGG, VMH, KEGG or MetaCyc, so a group may be only a fragment of its pathway.

1. 3  nucleotidase  3  AMP, EC 3.1.3.6
   3 AMP + H2O <-> Adenosine + Phosphate  (cytosol)
   Genes: k141_35_25

2. 3  nucleotidase  3  UMP, EC 3.1.3.6
   3 UMP + H2O <-> Phosphate + Uridine  (cytosol)
   Genes: k141_35_25

3. 3  nucleotidase  3  cMP, EC 3.1.3.6
   3 CMP + H2O <-> Cytidine + Phosphate  (cytosol)
   Genes: k141_35_25

4. 3  nucleotidase  guanosine 3  phosphate, EC 3.1.3.6
   Guanosine 3 phosphate + H2O <-> Guanosine + Phosphate  (cytosol)
   Genes: k141_35_25

5. Deoxycytidine kinase, EC 2.7.1.145, 2.7.1.213, 2.7.1.74
   ATP + Deoxycytidine -> ADP + DCMP + H+  (cytosol)
   Genes: k141_132_70

6. Phosphoribosylformylglycinamidine synthase, EC 6.3.5.3
   ATP + N2-Formyl-N1-(5-phospho-D-ribosyl)glycinamide + L-Glutamine + H2O -> ADP + 2-(Formamido)-N1-(5-phospho-D-ribosyl)acetamidine + L-Glutamate + 2 H+ + Phosphate  (cytosol)
   Genes: k141_33_29

7. Uricase, EC 1.7.3.3
   2 H2O + O2 + Urate -> Allantoin + CO2 + Hydrogen peroxide  (cytosol)

Genes: k141_35_25, k141_132_70, k141_33_29